Pathway: Nucleotide excision repair - Bifidobacterium animalis subsp. lactis B420
KEGG pathway blw03420
Organism: Bifidobacterium animalis subsp. lactis B420 (Prokaryotes > Bacteria > Actinomycetota > Bifidobacterium)
Projected from a reference pathway through KEGG orthologs, so not all of it need apply to this organism.
Class: Genetic Information Processing > Replication and repair

Nucleotide excision repair (NER) is a mechanism to recognize and repair bulky DNA damage caused by compounds, environmental carcinogens, and exposure to UV-light. In humans hereditary defects in the NER pathway are linked to at least three diseases: xeroderma pigmentosum (XP), Cockayne syndrome (CS), and trichothiodystrophy (TTD). The repair of damaged DNA involves at least 30 polypeptides within two different sub-pathways of NER known as transcription-coupled repair (TCR-NER) and global genome repair (GGR-NER). TCR refers to the expedited repair of lesions located in the actively transcribed strand of genes by RNA polymerase II (RNAP II). In GGR-NER the first step of damage recognition involves XPC-hHR23B complex together with XPE complex (in prokaryotes, uvrAB complex). The following steps of GGR-NER and TCR-NER are similar.

Genes:
- W7Y_1022: Transcription-repair coupling factor [K03723; EC 5.6.2.4]
- W7Y_0021: Excinuclease ABC subunit A of unknown function [K03701]
- W7Y_0858: Excinuclease ABC subunit A [K03701]
- W7Y_0987: Excinuclease ABC subunit B [K03702]
- W7Y_0857: Excinuclease ABC subunit C [K03703]
- W7Y_1338: ATP-dependent DNA helicase [K03657; EC 5.6.2.4]
- W7Y_1261: ATP-dependent DNA helicase UvrD/PcrA, actinomycetelike protein [K03657; EC 5.6.2.4]
- W7Y_0947: ATP-dependent DNA helicase UvrD/PcrA [K03657; EC 5.6.2.4]
- W7Y_0699: DNA ligase [K01972; EC 6.5.1.2]
